One subsystem of EMBL GEMs Clostridium acetobutylicum ATCC 824, a genome-scale metabolic model of Clostridium acetobutylicum ATCC 824: 3 reactions and 1 gene.
The model file names no subsystems; reactions are grouped by the subsystem or pathway that their identifiers have in BiGG, VMH, KEGG or MetaCyc, so a group may be only a fragment of its pathway.

reaction | equation | compartment | EC | gene rule | PMID
Glucan hydrolysis by beta-1,4- and beta-1,3 glucosidase | 249 H2O + Beta-1,3/1,4-glucan (Barley, n=1500, Glc beta1->3,4 Glc) → 250 Beta-1,3/1,4-glucan (Barley, n=6, Glc beta1->3,4 Glc) | extracellular space | - | NP_347555.1 | -
Glucan hydrolysis by beta-1,4- and beta-1,3 glucosidase | 309 H2O + Beta-1,3/1,4-glucan (Barley, n=1500, Glc beta1->3,4 Glc) → 180 Beta-1,3/1,4-glucan (Barley, n=4, Glc beta1->3,4 Glc) + 130 Beta-1,3/1,4-glucan (Barley, n=6, Glc beta1->3,4 Glc) | extracellular space | - | NP_347555.1 | -
Glucan hydrolysis by beta-1,4- and beta-1,3 glucosidase | 374 H2O + Beta-1,3/1,4-glucan (Barley, n=1500, Glc beta1->3,4 Glc) → 375 Beta-1,3/1,4-glucan (Barley, n=4, Glc beta1->3,4 Glc) | extracellular space | - | NP_347555.1 | -

Subsystem: Glucan Metabolism